# Tyrosine metabolism - Actinobacillus pleuropneumoniae JL03 (serotype 3)
KEGG pathway apj00350
Organism: Actinobacillus pleuropneumoniae JL03 (serotype 3) (Prokaryotes > Bacteria > other Gammaproteobacteria > Actinobacillus)
Projected from a reference pathway through KEGG orthologs, so not all of it need apply to this organism.
Class: Metabolism > Amino acid metabolism

[Reactions]
L-Tyrosine <=> 3-(4-Hydroxyphenyl)pyruvate. L-Tyrosine + 2-Oxoglutarate <=> 3-(4-Hydroxyphenyl)pyruvate + L-Glutamate (R00734, EC 2.6.1.1, 2.6.1.9). Catalysed by aspartate aminotransferase: aspC (APJL_0652); histidinol-phosphate aminotransferase: hisC1 (APJL_0698), hisC2 (APJL_2071).
4-Hydroxyphenylacetate => 3,4-Dihydroxyphenylacetate. 4-Hydroxyphenylacetate + Oxygen + NADH + H+ <=> 3,4-Dihydroxyphenylacetate + NAD+ + H2O (R02698, EC 1.14.14.9). Catalysed by flavin reductase (NADH): hpaC (APJL_1367).
3-Hydroxyphenylacetate => 3,4-Dihydroxyphenylacetate. 3-Hydroxyphenylacetate + Oxygen + NADH + H+ <=> 3,4-Dihydroxyphenylacetate + NAD+ + H2O (R03299, EC 1.14.14.9). Catalysed by flavin reductase (NADH): hpaC.
3,4-Dihydroxyphenylethyleneglycol <=> 3,4-Dihydroxymandelaldehyde. 3,4-Dihydroxyphenylethyleneglycol + NAD+ <=> 3,4-Dihydroxymandelaldehyde + NADH + H+ (R04880, EC 1.1.1.1). Catalysed by S-(hydroxymethyl)glutathione dehydrogenase / alcohol dehydrogenase: adh1 (APJL_1221); acetaldehyde dehydrogenase / alcohol dehydrogenase: adh2 (APJL_1029); alcohol dehydrogenase, propanol-preferring: adh3 (APJL_2006).
